Metabolic pathways - Methylobacterium tardum (part 3 of 8)
KEGG pathway mtad01100
Organism: Methylobacterium tardum (Prokaryotes > Bacteria > Alphaproteobacteria > Methylobacterium)
Projected from a reference pathway through KEGG orthologs, so not all of it need apply to this organism.

[Proline biosynthesis, glutamate => proline (module M00015, complete in this genome)]
(4) (S)-1-Pyrroline-5-carboxylate <=> L-Proline. L-Proline + NADP+ <=> (S)-1-Pyrroline-5-carboxylate + NADPH + H+ (R01251, EC 1.5.1.2). Catalysed by pyrroline-5-carboxylate reductase: proC (M6G65_22495).

[Phosphatidylcholine (PC) biosynthesis, PE => PC (module M00091, complete in this genome)]
(1) Phosphatidylethanolamine <=> Phosphatidyl-N-methylethanolamine. S-Adenosyl-L-methionine + Phosphatidylethanolamine <=> S-Adenosyl-L-homocysteine + Phosphatidyl-N-methylethanolamine (R02056, EC 2.1.1.17). Catalysed by phosphatidylethanolamine/phosphatidyl-N-methylethanolamine N-methyltransferase: M6G65_15540, M6G65_28460, M6G65_29915.
(2) Phosphatidyl-N-methylethanolamine <=> Phosphatidyl-N-dimethylethanolamine. S-Adenosyl-L-methionine + Phosphatidyl-N-methylethanolamine <=> S-Adenosyl-L-homocysteine + Phosphatidyl-N-dimethylethanolamine (R03424, EC 2.1.1.71). Catalysed by phosphatidylethanolamine/phosphatidyl-N-methylethanolamine N-methyltransferase: M6G65_15540, M6G65_28460, M6G65_29915.
(3) Phosphatidyl-N-dimethylethanolamine <=> Phosphatidylcholine. S-Adenosyl-L-methionine + Phosphatidyl-N-dimethylethanolamine <=> S-Adenosyl-L-homocysteine + Phosphatidylcholine (R01320, EC 2.1.1.71). Catalysed by phosphatidylethanolamine/phosphatidyl-N-methylethanolamine N-methyltransferase: M6G65_15540, M6G65_28460, M6G65_29915.

[Phosphatidylethanolamine (PE) biosynthesis, PA => PS => PE (module M00093, complete in this genome)]
(1) Phosphatidate <=> CDP-diacylglycerol. CTP + Phosphatidate <=> Diphosphate + CDP-diacylglycerol (R01799, EC 2.7.7.41). Catalysed by phosphatidate cytidylyltransferase: M6G65_31300.
(2) CDP-diacylglycerol <=> Phosphatidylserine. CDP-diacylglycerol + L-Serine <=> CMP + Phosphatidylserine (R01800, EC 2.7.8.8). Catalysed by CDP-diacylglycerol---serine O-phosphatidyltransferase: M6G65_05610.
(3) Phosphatidylserine <=> Phosphatidylethanolamine. Phosphatidylserine <=> Phosphatidylethanolamine + CO2 (R02055, EC 4.1.1.65). Catalysed by phosphatidylserine decarboxylase: M6G65_05605, M6G65_10085, asd (M6G65_15555).

[Arginine biosynthesis, ornithine => arginine (module M00844, complete in this genome)]
(1) Carbamoyl phosphate + L-Ornithine <=> L-Citrulline. Carbamoyl phosphate + L-Ornithine <=> Orthophosphate + L-Citrulline (R01398, EC 2.1.3.3). Catalysed by ornithine carbamoyltransferase: argF (M6G65_02460).
(2) L-Citrulline + L-Aspartate <=> N-(L-Arginino)succinate. ATP + L-Citrulline + L-Aspartate <=> AMP + Diphosphate + N-(L-Arginino)succinate (R01954, EC 6.3.4.5). Catalysed by argininosuccinate synthase: M6G65_13165.
(3) N-(L-Arginino)succinate <=> L-Arginine + Fumarate. N-(L-Arginino)succinate <=> Fumarate + L-Arginine (R01086, EC 4.3.2.1). Catalysed by argininosuccinate lyase: M6G65_13060, argH (M6G65_23670).

[GDP-D-Rha biosynthesis, GDP-Man => GDP-D-Rha (module M01018, complete in this genome)]
(1) GDP-mannose <=> GDP-4-dehydro-6-deoxy-D-mannose. Reaction R00888 (gmd), as in step 4 of module M01006.
(2) GDP-4-dehydro-6-deoxy-D-mannose <=> GDP-6-deoxy-D-mannose. GDP-6-deoxy-D-mannose + NAD+ <=> GDP-4-dehydro-6-deoxy-D-mannose + NADH + H+ (R03397, EC 1.1.1.281). Catalysed by GDP-4-dehydro-6-deoxy-D-mannose reductase: M6G65_05335, M6G65_05720, M6G65_20570. Alternatively: GDP-6-deoxy-D-mannose + NADP+ <=> GDP-4-dehydro-6-deoxy-D-mannose + NADPH + H+ (R03399, EC 1.1.1.281). Catalysed by GDP-4-dehydro-6-deoxy-D-mannose reductase: M6G65_05335, M6G65_05720, M6G65_20570.

[Cysteine biosynthesis, serine => cysteine (module M00021, complete in this genome)]
(1) L-Serine <=> O-Acetyl-L-serine. L-Serine + Acetyl-CoA <=> O-Acetyl-L-serine + CoA (R00586, EC 2.3.1.30). Catalysed by serine O-acetyltransferase: cysE (M6G65_08735).
(2) O-Acetyl-L-serine + Hydrogen sulfide <=> L-Cysteine. O-Acetyl-L-serine + Hydrogen sulfide <=> L-Cysteine + Acetate (R00897, EC 2.5.1.47). Catalysed by cysteine synthase: M6G65_05930, cysK (M6G65_31690).

[Polyamine biosynthesis, arginine => ornithine => putrescine (module M00134, complete in this genome)]
(1) L-Arginine <=> L-Ornithine. L-Arginine + H2O <=> L-Ornithine + Urea (R00551, EC 3.5.3.1). Catalysed by arginase: rocF (M6G65_01480).
(2) L-Ornithine <=> Putrescine. L-Ornithine <=> Putrescine + CO2 (R00670, EC 4.1.1.17). Catalysed by ornithine decarboxylase: M6G65_24635, M6G65_26790.

[Glutathione biosynthesis, glutamate => glutathione (module M00118, complete in this genome)]
(1) L-Glutamate <=> gamma-L-Glutamyl-L-cysteine. ATP + L-Glutamate + L-Cysteine <=> ADP + Orthophosphate + gamma-L-Glutamyl-L-cysteine (R00894, EC 6.3.2.2). Catalysed by glutamate---cysteine ligase: M6G65_31050; glutamate---cysteine ligase / carboxylate-amine ligase: M6G65_28610, M6G65_32895.
(2) gamma-L-Glutamyl-L-cysteine <=> Glutathione. ATP + gamma-L-Glutamyl-L-cysteine + Glycine <=> ADP + Orthophosphate + Glutathione (R00497, EC 6.3.2.3). Catalysed by glutathione synthase: gshB (M6G65_12470).

[UDP-GlcA/GalA biosynthesis, UDP-Glc => UDP-GlcA => UDP-GalA (module M00999, complete in this genome)]
(1) UDP-glucose <=> UDP-glucuronate. UDP-glucose + H2O + 2 NAD+ <=> UDP-glucuronate + 2 NADH + 2 H+ (R00286, EC 1.1.1.22). Catalysed by UDPglucose 6-dehydrogenase: M6G65_04850, M6G65_05580, M6G65_20110.
(2) UDP-glucuronate <=> UDP-D-galacturonate (R01385, EC 5.1.3.6). Catalysed by UDP-glucuronate 4-epimerase: M6G65_19970.

[UDP-Galf biosynthesis, UDP-Glc => UDP-Galf (module M01004, complete in this genome)]
(1) UDP-glucose <=> UDP-alpha-D-galactose (R00291, EC 5.1.3.2). Catalysed by UDP-glucose 4-epimerase: galE (M6G65_00190), galE (M6G65_05095), M6G65_05170; UDP-glucose 4-epimerase: M6G65_05410.
(2) UDP-alpha-D-galactose <=> UDP-alpha-D-galactofuranose (R00505, EC 5.4.99.9). Catalysed by UDP-galactopyranose mutase: glf (M6G65_22430).

[beta-Oxidation (module M00087, partly present)]
(1) Palmitoyl-CoA <=> trans-Hexadec-2-enoyl-CoA. Palmitoyl-CoA + FAD <=> trans-Hexadec-2-enoyl-CoA + FADH2 (R01279, EC 1.3.8.7). Catalysed by acyl-CoA dehydrogenase: M6G65_00310, M6G65_04685, M6G65_16780.
(2) trans-Hexadec-2-enoyl-CoA <=> (S)-3-Hydroxyhexadecanoyl-CoA. (S)-3-Hydroxyhexadecanoyl-CoA <=> trans-Hexadec-2-enoyl-CoA + H2O (R04738, EC 4.2.1.17). Catalysed by enoyl-CoA hydratase: M6G65_22795; 3-hydroxyacyl-CoA dehydrogenase / enoyl-CoA hydratase / 3-hydroxybutyryl-CoA epimerase: M6G65_00025.
(3) (S)-3-Hydroxyhexadecanoyl-CoA <=> 3-Oxopalmitoyl-CoA. (S)-3-Hydroxyhexadecanoyl-CoA + NAD+ <=> 3-Oxopalmitoyl-CoA + NADH + H+ (R04737, EC 1.1.1.35). Catalysed by 3-hydroxyacyl-CoA dehydrogenase / enoyl-CoA hydratase / 3-hydroxybutyryl-CoA epimerase: M6G65_00025.
(4) 3-Oxopalmitoyl-CoA <=> Tetradecanoyl-CoA + Acetyl-CoA. Reaction R03991. No gene is listed for this step.
(5) Tetradecanoyl-CoA <=> trans-Tetradec-2-enoyl-CoA. Tetradecanoyl-CoA + FAD <=> trans-Tetradec-2-enoyl-CoA + FADH2 (R03990, EC 1.3.8.7). Catalysed by acyl-CoA dehydrogenase: M6G65_00310, M6G65_04685, M6G65_16780.
(6) trans-Tetradec-2-enoyl-CoA <=> (S)-3-Hydroxytetradecanoyl-CoA. (S)-3-Hydroxytetradecanoyl-CoA <=> trans-Tetradec-2-enoyl-CoA + H2O (R04740, EC 4.2.1.17). Catalysed by enoyl-CoA hydratase: M6G65_22795; 3-hydroxyacyl-CoA dehydrogenase / enoyl-CoA hydratase / 3-hydroxybutyryl-CoA epimerase: M6G65_00025.
(7) (S)-3-Hydroxytetradecanoyl-CoA <=> 3-Oxotetradecanoyl-CoA. (S)-3-Hydroxytetradecanoyl-CoA + NAD+ <=> 3-Oxotetradecanoyl-CoA + NADH (R04739, EC 1.1.1.35). Catalysed by 3-hydroxyacyl-CoA dehydrogenase / enoyl-CoA hydratase / 3-hydroxybutyryl-CoA epimerase: M6G65_00025.
(8) 3-Oxotetradecanoyl-CoA <=> Lauroyl-CoA + Acetyl-CoA. Reaction R03858. No gene is listed for this step.
(9) Lauroyl-CoA <=> 2-trans-Dodecenoyl-CoA. Lauroyl-CoA + FAD <=> 2-trans-Dodecenoyl-CoA + FADH2 (R03857, EC 1.3.8.7). Catalysed by acyl-CoA dehydrogenase: M6G65_00310, M6G65_04685, M6G65_16780.
(10) 2-trans-Dodecenoyl-CoA <=> (S)-3-Hydroxydodecanoyl-CoA. (S)-3-Hydroxydodecanoyl-CoA <=> 2-trans-Dodecenoyl-CoA + H2O (R04170, EC 4.2.1.17). Catalysed by enoyl-CoA hydratase: M6G65_22795; 3-hydroxyacyl-CoA dehydrogenase / enoyl-CoA hydratase / 3-hydroxybutyryl-CoA epimerase: M6G65_00025.
(11) (S)-3-Hydroxydodecanoyl-CoA <=> 3-Oxododecanoyl-CoA. (S)-3-Hydroxydodecanoyl-CoA + NAD+ <=> 3-Oxododecanoyl-CoA + NADH + H+ (R04741, EC 1.1.1.35). Catalysed by 3-hydroxyacyl-CoA dehydrogenase / enoyl-CoA hydratase / 3-hydroxybutyryl-CoA epimerase: M6G65_00025.
(12) 3-Oxododecanoyl-CoA <=> Decanoyl-CoA + Acetyl-CoA. Reaction R04742. No gene is listed for this step.
(13) Decanoyl-CoA <=> trans-Dec-2-enoyl-CoA. Decanoyl-CoA + FAD <=> trans-Dec-2-enoyl-CoA + FADH2 (R04754, EC 1.3.8.7). Catalysed by acyl-CoA dehydrogenase: M6G65_00310, M6G65_04685, M6G65_16780.
(14) trans-Dec-2-enoyl-CoA <=> (S)-Hydroxydecanoyl-CoA. (S)-Hydroxydecanoyl-CoA <=> trans-Dec-2-enoyl-CoA + H2O (R04744, EC 4.2.1.17). Catalysed by enoyl-CoA hydratase: M6G65_22795; 3-hydroxyacyl-CoA dehydrogenase / enoyl-CoA hydratase / 3-hydroxybutyryl-CoA epimerase: M6G65_00025.
(15) (S)-Hydroxydecanoyl-CoA <=> 3-Oxodecanoyl-CoA. Reaction R04743. No gene is listed for this step.
(16) 3-Oxodecanoyl-CoA <=> Octanoyl-CoA + Acetyl-CoA. Reaction R03778. No gene is listed for this step.
(17) Octanoyl-CoA <=> trans-Oct-2-enoyl-CoA. Octanoyl-CoA + FAD <=> trans-Oct-2-enoyl-CoA + FADH2 (R03777, EC 1.3.8.7). Catalysed by acyl-CoA dehydrogenase: M6G65_00310, M6G65_04685, M6G65_16780.
(18) trans-Oct-2-enoyl-CoA <=> (S)-3-Hydroxyoctanoyl-CoA. (S)-3-Hydroxyoctanoyl-CoA <=> trans-Oct-2-enoyl-CoA + H2O (R04746, EC 4.2.1.17). Catalysed by enoyl-CoA hydratase: M6G65_22795; 3-hydroxyacyl-CoA dehydrogenase / enoyl-CoA hydratase / 3-hydroxybutyryl-CoA epimerase: M6G65_00025.
(19) (S)-3-Hydroxyoctanoyl-CoA <=> 3-Oxooctanoyl-CoA. (S)-3-Hydroxyoctanoyl-CoA + NAD+ <=> 3-Oxooctanoyl-CoA + NADH + H+ (R04745, EC 1.1.1.35). Catalysed by 3-hydroxyacyl-CoA dehydrogenase / enoyl-CoA hydratase / 3-hydroxybutyryl-CoA epimerase: M6G65_00025.
(20) 3-Oxooctanoyl-CoA <=> Hexanoyl-CoA + Acetyl-CoA. Reaction R04747. No gene is listed for this step.
(21) Hexanoyl-CoA <=> trans-Hex-2-enoyl-CoA. Hexanoyl-CoA + FAD <=> trans-Hex-2-enoyl-CoA + FADH2 (R04751, EC 1.3.8.7). Catalysed by acyl-CoA dehydrogenase: M6G65_00310, M6G65_04685, M6G65_16780.
(22) trans-Hex-2-enoyl-CoA <=> (S)-Hydroxyhexanoyl-CoA. (S)-Hydroxyhexanoyl-CoA <=> trans-Hex-2-enoyl-CoA + H2O (R04749, EC 4.2.1.17). Catalysed by enoyl-CoA hydratase: M6G65_22795; 3-hydroxyacyl-CoA dehydrogenase / enoyl-CoA hydratase / 3-hydroxybutyryl-CoA epimerase: M6G65_00025.
(23) (S)-Hydroxyhexanoyl-CoA <=> 3-Oxohexanoyl-CoA. (S)-Hydroxyhexanoyl-CoA + NAD+ <=> 3-Oxohexanoyl-CoA + NADH + H+ (R04748, EC 1.1.1.35). Catalysed by 3-hydroxyacyl-CoA dehydrogenase / enoyl-CoA hydratase / 3-hydroxybutyryl-CoA epimerase: M6G65_00025.
(24) 3-Oxohexanoyl-CoA <=> Butanoyl-CoA + Acetyl-CoA. Acetyl-CoA + Butanoyl-CoA <=> CoA + 3-Oxohexanoyl-CoA (R01177, EC 2.3.1.9). Catalysed by acetyl-CoA C-acetyltransferase: M6G65_00010, M6G65_02650, M6G65_30210.
(25) Butanoyl-CoA <=> Crotonoyl-CoA. Butanoyl-CoA + FAD <=> FADH2 + Crotonoyl-CoA (R01175, EC 1.3.8.7). Catalysed by acyl-CoA dehydrogenase: M6G65_00310, M6G65_04685, M6G65_16780.
(26) Crotonoyl-CoA <=> (S)-3-Hydroxybutanoyl-CoA. (S)-3-Hydroxybutanoyl-CoA <=> Crotonoyl-CoA + H2O (R03026, EC 4.2.1.17). Catalysed by enoyl-CoA hydratase: M6G65_22795; 3-hydroxyacyl-CoA dehydrogenase / enoyl-CoA hydratase / 3-hydroxybutyryl-CoA epimerase: M6G65_00025.
(27) (S)-3-Hydroxybutanoyl-CoA <=> Acetoacetyl-CoA. (S)-3-Hydroxybutanoyl-CoA + NAD+ <=> Acetoacetyl-CoA + NADH + H+ (R01975, EC 1.1.1.35). Catalysed by 3-hydroxyacyl-CoA dehydrogenase / enoyl-CoA hydratase / 3-hydroxybutyryl-CoA epimerase: M6G65_00025.
(28) Acetoacetyl-CoA <=> Acetyl-CoA. 2 Acetyl-CoA <=> CoA + Acetoacetyl-CoA (R00238, EC 2.3.1.9). Catalysed by acetyl-CoA C-acetyltransferase: M6G65_00010, M6G65_02650, M6G65_30210.

[3-Hydroxypropionate bi-cycle (module M00376, partly present)]
(1) Acetyl-CoA <=> Malonyl-CoA. ATP + Acetyl-CoA + HCO3- <=> ADP + Orthophosphate + Malonyl-CoA (R00742, EC 6.4.1.2). Catalysed by acetyl-CoA carboxylase, biotin carboxylase subunit: accC (M6G65_01110); acetyl-CoA carboxylase carboxyl transferase subunit beta: accD (M6G65_31595); acetyl-CoA carboxylase biotin carboxyl carrier protein: accB (M6G65_01115).
(2) Malonyl-CoA <=> 3-Oxopropanoate. Reaction R00740. No gene is listed for this step.
(3) 3-Oxopropanoate <=> 3-Hydroxypropanoate. Reaction R09289. No gene is listed for this step.
(4) 3-Hydroxypropanoate <=> 3-Hydroxypropionyl-CoA. Reaction R09286. No gene is listed for this step.
(5) 3-Hydroxypropionyl-CoA <=> Propenoyl-CoA. 3-Hydroxypropionyl-CoA <=> Propenoyl-CoA + H2O (R03045, EC 4.2.1.17). Catalysed by enoyl-CoA hydratase: M6G65_22795; 3-hydroxyacyl-CoA dehydrogenase / enoyl-CoA hydratase / 3-hydroxybutyryl-CoA epimerase: M6G65_00025.
(6) Propenoyl-CoA <=> Propanoyl-CoA. Propanoyl-CoA + NADP+ <=> Propenoyl-CoA + NADPH + H+ (R00919, EC 1.3.1.-). Catalysed by acrylyl-CoA reductase (NADPH): M6G65_23040.
(7) Propanoyl-CoA <=> (S)-Methylmalonyl-CoA. ATP + Propanoyl-CoA + HCO3- <=> ADP + Orthophosphate + (S)-Methylmalonyl-CoA (R01859, EC 6.4.1.3). Catalysed by propionyl-CoA carboxylase beta subunit: M6G65_07485, M6G65_16710.
(8) (S)-Methylmalonyl-CoA <=> (R)-Methylmalonyl-CoA. (R)-Methylmalonyl-CoA <=> (S)-Methylmalonyl-CoA (R02765, EC 5.1.99.1). Catalysed by methylmalonyl-CoA/ethylmalonyl-CoA epimerase: mce (M6G65_10970).
(9) (R)-Methylmalonyl-CoA <=> Succinyl-CoA (R00833, EC 5.4.99.2). Catalysed by methylmalonyl-CoA mutase: scpA (M6G65_07100), M6G65_32585.
(10) Succinyl-CoA <=> Succinate. Reaction R00406. No gene is listed for this step.
(11) Succinate <=> Fumarate. Reaction R02164 (sdhA, M6G65_14025, sdhC, sdhD), as in step 8 of module M00009.
(12) Fumarate <=> (S)-Malate. Reaction R01082 (fumC), as in step 9 of module M00009.
(13) (S)-Malate <=> L-Malyl-CoA. Reaction R00406. No gene is listed for this step.
(14) L-Malyl-CoA <=> Acetyl-CoA + Glyoxylate. Reaction R00473 (M6G65_09600, M6G65_20420), as in step 9 of module M00346.
(15) From the product of step 6: Propanoyl-CoA <=> L-erythro-3-Methylmalyl-CoA. Propanoyl-CoA + Glyoxylate <=> L-erythro-3-Methylmalyl-CoA (R00934, EC 4.1.3.24). Catalysed by malyl-CoA/(S)-citramalyl-CoA lyase: M6G65_09600, M6G65_20420.
(16) L-erythro-3-Methylmalyl-CoA <=> 2-Methylfumaryl-CoA. L-erythro-3-Methylmalyl-CoA <=> 2-Methylfumaryl-CoA + H2O (R05076, EC 4.2.1.148). Catalysed by 2-methylfumaryl-CoA hydratase: M6G65_23985.
(17) 2-Methylfumaryl-CoA <=> 3-Methylfumaryl-CoA. Reaction R09283. No gene is listed for this step.
(18) 3-Methylfumaryl-CoA <=> (3S)-Citramalyl-CoA. 3-Methylfumaryl-CoA + H2O <=> (3S)-Citramalyl-CoA (R09282, EC 4.2.1.153). Catalysed by 3-methylfumaryl-CoA hydratase: M6G65_16775.
(19) (3S)-Citramalyl-CoA <=> Acetyl-CoA + Pyruvate (R00237, EC 4.1.3.25). Catalysed by malyl-CoA/(S)-citramalyl-CoA lyase: M6G65_09600, M6G65_20420.

[Reductive pentose phosphate cycle (Calvin cycle) (module M00165, partly present)]
(1) CO2 + D-Ribulose 1,5-bisphosphate <=> 3-Phospho-D-glycerate. Reaction R00024. No gene is listed for this step.
(2) 3-Phospho-D-glycerate <=> 3-Phospho-D-glyceroyl phosphate. Reaction R01512 (M6G65_00840), as in step 4 of module M00003.
(3) 3-Phospho-D-glyceroyl phosphate <=> D-Glyceraldehyde 3-phosphate. Reaction R01061 (gap), as in step 5 of module M00003.
(4) D-Glyceraldehyde 3-phosphate <=> Glycerone phosphate. Reaction R01015 (tpiA), as in step 6 of module M00003.
(5) D-Glyceraldehyde 3-phosphate + Glycerone phosphate <=> D-Fructose 1,6-bisphosphate. Reaction R01068 (fba, M6G65_10560), as in step 7 of module M00003.
(6) D-Fructose 1,6-bisphosphate <=> D-Fructose 6-phosphate. Reaction R00762 (glpX), as in step 8 of module M00003.
(7) D-Fructose 6-phosphate + D-Glyceraldehyde 3-phosphate <=> D-Erythrose 4-phosphate + D-Xylulose 5-phosphate. Reaction R01067 (tkt), as in step 8 of module M00004.
(8) D-Erythrose 4-phosphate + Glycerone phosphate <=> Sedoheptulose 1,7-bisphosphate. Sedoheptulose 1,7-bisphosphate <=> Glycerone phosphate + D-Erythrose 4-phosphate (R01829, EC 4.1.2.13). Catalysed by fructose-bisphosphate aldolase, class II: fba; fructose-bisphosphate aldolase, class I: M6G65_10560.
(9) From the product of step 7: D-Erythrose 4-phosphate + D-Fructose 6-phosphate <=> Sedoheptulose 7-phosphate + D-Glyceraldehyde 3-phosphate. Reaction R08575 (M6G65_12860), as in step 7 of module M00004.
(10) From the product of step 8: Sedoheptulose 1,7-bisphosphate <=> Sedoheptulose 7-phosphate. Sedoheptulose 1,7-bisphosphate + H2O <=> Sedoheptulose 7-phosphate + Orthophosphate (R01845, EC 3.1.3.11, 3.1.3.37). Catalysed by fructose-1,6-bisphosphatase II / sedoheptulose-1,7-bisphosphatase: glpX.
(11) Sedoheptulose 7-phosphate + D-Glyceraldehyde 3-phosphate <=> D-Ribose 5-phosphate + D-Xylulose 5-phosphate. Reaction R01641 (tkt), as in step 6 of module M00004.
(12) D-Ribose 5-phosphate <=> D-Ribulose 5-phosphate. Reaction R01056 (rpiA), as in step 5 of module M00004.
(13) From the product of step 11: D-Xylulose 5-phosphate <=> D-Ribulose 5-phosphate. Reaction R01529 (rpe), as in step 4 of module M00004.
(14) D-Ribulose 5-phosphate <=> D-Ribulose 1,5-bisphosphate. ATP + D-Ribulose 5-phosphate <=> ADP + D-Ribulose 1,5-bisphosphate (R01523, EC 2.7.1.19). Catalysed by phosphoribulokinase: M6G65_21070.

[Ethylmalonyl pathway (module M00373, partly present)]
(1) Acetyl-CoA <=> Acetoacetyl-CoA. Reaction R00238 (M6G65_00010, M6G65_02650, M6G65_30210), as in step 28 of module M00087.
(2) Acetoacetyl-CoA <=> (R)-3-Hydroxybutanoyl-CoA. (R)-3-Hydroxybutanoyl-CoA + NADP+ <=> Acetoacetyl-CoA + NADPH + H+ (R01977, EC 1.1.1.36). Catalysed by acetoacetyl-CoA reductase: phbB (M6G65_30215).
(3) (R)-3-Hydroxybutanoyl-CoA <=> Crotonoyl-CoA. (R)-3-Hydroxybutanoyl-CoA <=> Crotonoyl-CoA + H2O (R03027, EC 4.2.1.55). Catalysed by 3-hydroxybutyryl-CoA dehydratase: croR (M6G65_29785).
(4) Crotonoyl-CoA <=> (2S)-Ethylmalonyl-CoA. Reaction R09291. No gene is listed for this step.
(5) (2S)-Ethylmalonyl-CoA <=> (2R)-Ethylmalonyl-CoA (R09979, EC 5.1.99.1). Catalysed by methylmalonyl-CoA/ethylmalonyl-CoA epimerase: mce.
(6) (2R)-Ethylmalonyl-CoA <=> (2S)-Methylsuccinyl-CoA. Reaction R09292. No gene is listed for this step.
(7) (2S)-Methylsuccinyl-CoA <=> 2-Methylfumaryl-CoA. (2S)-Methylsuccinyl-CoA + Electron-transferring flavoprotein <=> 2-Methylfumaryl-CoA + Reduced electron-transferring flavoprotein (R09293, EC 1.3.8.12). Catalysed by (2S)-methylsuccinyl-CoA dehydrogenase: M6G65_24885.
(8) 2-Methylfumaryl-CoA <=> L-erythro-3-Methylmalyl-CoA. Reaction R05076 (M6G65_23985), as in step 16 of module M00376.
(9) L-erythro-3-Methylmalyl-CoA <=> Propanoyl-CoA + Glyoxylate. Reaction R00934 (M6G65_09600, M6G65_20420), as in step 15 of module M00376.
(10) Glyoxylate <=> L-Malyl-CoA. Reaction R00473 (M6G65_09600, M6G65_20420), as in step 9 of module M00346.
(11) L-Malyl-CoA <=> (S)-Malate. Reaction R10612. No gene is listed for this step.
(12) From the product of step 9: Propanoyl-CoA <=> (S)-Methylmalonyl-CoA. Reaction R01859 (M6G65_07485, M6G65_16710), as in step 7 of module M00376.
(13) (S)-Methylmalonyl-CoA <=> (R)-Methylmalonyl-CoA. Reaction R02765 (mce), as in step 8 of module M00376.
(14) (R)-Methylmalonyl-CoA <=> Succinyl-CoA. Reaction R00833 (scpA, M6G65_32585), as in step 9 of module M00376.

[Cobalamin biosynthesis, aerobic, uroporphyrinogen III => precorrin 2 => cobyrinate a,c-diamide (module M00925, partly present)]
(1) Uroporphyrinogen III <=> Precorrin 2. 2 S-Adenosyl-L-methionine + Uroporphyrinogen III <=> 2 S-Adenosyl-L-homocysteine + Precorrin 2 (R03194, EC 2.1.1.107). Catalysed by uroporphyrin-III C-methyltransferase / precorrin-2 dehydrogenase / sirohydrochlorin ferrochelatase: cysG (M6G65_12805).
(2) Precorrin 2 <=> Precorrin 3A. S-Adenosyl-L-methionine + Precorrin 2 <=> S-Adenosyl-L-homocysteine + Precorrin 3A + H+ (R03948, EC 2.1.1.130). Catalysed by precorrin-2/cobalt-factor-2 C20-methyltransferase: M6G65_32670.
(3) Precorrin 3A <=> Precorrin 3B. Reaction R05217. No gene is listed for this step.
(4) Precorrin 3B <=> Precorrin 4. S-Adenosyl-L-methionine + Precorrin 3B <=> S-Adenosyl-L-homocysteine + Precorrin 4 (R05180, EC 2.1.1.131). Catalysed by precorrin-3B C17-methyltransferase / cobalt-factor III methyltransferase: cobJ (M6G65_32665).
(5) Precorrin 4 <=> Precorrin 5. S-Adenosyl-L-methionine + Precorrin 4 <=> S-Adenosyl-L-homocysteine + Precorrin 5 (R05181, EC 2.1.1.133). Catalysed by precorrin-4/cobalt-precorrin-4 C11-methyltransferase: cobM (M6G65_32645).
(6) Precorrin 5 <=> Precorrin 6X. Precorrin 6X + Acetate + S-Adenosyl-L-homocysteine <=> Precorrin 5 + S-Adenosyl-L-methionine + H2O (R05219, EC 2.1.1.152). Catalysed by precorrin-6A synthase: cobF (M6G65_08415).
(7) Precorrin 6X <=> Precorrin 6Y. Precorrin 6Y + NADP+ <=> Precorrin 6X + NADPH + H+ (R05150, EC 1.3.1.54). Catalysed by precorrin-6A/cobalt-precorrin-6A reductase: M6G65_32660.
(8) Precorrin 6Y <=> Precorrin 8X. Reaction R05149. No gene is listed for this step.
(9) Precorrin 8X <=> Hydrogenobyrinate (R05177, EC 5.4.99.61). Catalysed by precorrin-8X/cobalt-precorrin-8 methylmutase: M6G65_32675.
(10) Hydrogenobyrinate <=> Hydrogenobyrinate a,c diamide. Hydrogenobyrinate + 2 L-Glutamine + 2 ATP + 2 H2O <=> Hydrogenobyrinate a,c diamide + 2 Orthophosphate + 2 L-Glutamate + 2 ADP (R05224, EC 6.3.5.9). Catalysed by cobyrinic acid a,c-diamide synthase: M6G65_32640.
(11) Hydrogenobyrinate a,c diamide <=> Cob(II)yrinate a,c diamide. Hydrogenobyrinate a,c diamide + Cobalt ion + ATP + H2O <=> Cob(II)yrinate a,c diamide + Orthophosphate + ADP + H+ (R05227, EC 6.6.1.2). Catalysed by cobaltochelatase CobN: cobN (M6G65_32685); cobaltochelatase CobS: cobS (M6G65_29135); cobaltochelatase CobT: cobT (M6G65_29125).

[Leucine degradation, leucine => acetoacetate + acetyl-CoA (module M00036, partly present)]
(1) L-Leucine <=> 4-Methyl-2-oxopentanoate. L-Leucine + 2-Oxoglutarate <=> 4-Methyl-2-oxopentanoate + L-Glutamate (R01090, EC 2.6.1.42). Catalysed by branched-chain amino acid aminotransferase: M6G65_19260.
(2) 4-Methyl-2-oxopentanoate + Enzyme N6-(lipoyl)lysine => [Dihydrolipoyllysine-residue (2-methylpropanoyl)transferase] S-(3-methylbutanoyl)dihydrolipoyllysine. 4-Methyl-2-oxopentanoate + Thiamin diphosphate <=> 3-Methyl-1-hydroxybutyl-ThPP + CO2 (R07601, EC 1.2.4.4). Catalysed by 2-oxoisovalerate dehydrogenase E1 component subunit alpha: M6G65_24370; 2-oxoisovalerate dehydrogenase E1 component subunit beta: M6G65_24375. Then: 3-Methyl-1-hydroxybutyl-ThPP + Enzyme N6-(lipoyl)lysine <=> [Dihydrolipoyllysine-residue (2-methylpropanoyl)transferase] S-(3-methylbutanoyl)dihydrolipoyllysine + Thiamin diphosphate (R07602, EC 1.2.4.4). Catalysed by 2-oxoisovalerate dehydrogenase E1 component subunit alpha: M6G65_24370; 2-oxoisovalerate dehydrogenase E1 component subunit beta: M6G65_24375.
(3) [Dihydrolipoyllysine-residue (2-methylpropanoyl)transferase] S-(3-methylbutanoyl)dihydrolipoyllysine <=> 3-Methylbutanoyl-CoA + Enzyme N6-(dihydrolipoyl)lysine. 3-Methylbutanoyl-CoA + Enzyme N6-(dihydrolipoyl)lysine <=> CoA + [Dihydrolipoyllysine-residue (2-methylpropanoyl)transferase] S-(3-methylbutanoyl)dihydrolipoyllysine (R04097, EC 2.3.1.168). Catalysed by 2-oxoisovalerate dehydrogenase E2 component (dihydrolipoyl transacylase): M6G65_24380.
(4) Enzyme N6-(dihydrolipoyl)lysine <=> Enzyme N6-(lipoyl)lysine. Reaction R07618 (lpdA, M6G65_29000), as in step 6 of module M00009.
(5) From the product of step 3: 3-Methylbutanoyl-CoA <=> 3-Methylcrotonyl-CoA. 3-Methylbutanoyl-CoA + FAD <=> 3-Methylcrotonyl-CoA + FADH2 (R04095, EC 1.3.8.4, 1.3.8.7). Catalysed by acyl-CoA dehydrogenase: M6G65_00310, M6G65_04685, M6G65_16780; isovaleryl-CoA dehydrogenase: M6G65_24405.
(6) 3-Methylcrotonyl-CoA <=> 3-Methylglutaconyl-CoA. ATP + 3-Methylcrotonyl-CoA + HCO3- <=> ADP + Orthophosphate + 3-Methylglutaconyl-CoA (R04138, EC 6.4.1.4). Catalysed by 3-methylcrotonyl-CoA carboxylase alpha subunit: M6G65_24395; 3-methylcrotonyl-CoA carboxylase beta subunit: M6G65_24400.
(7) 3-Methylglutaconyl-CoA <=> (S)-3-Hydroxy-3-methylglutaryl-CoA. Reaction R02085. No gene is listed for this step.
(8) (S)-3-Hydroxy-3-methylglutaryl-CoA <=> Acetoacetate. (S)-3-Hydroxy-3-methylglutaryl-CoA <=> Acetyl-CoA + Acetoacetate (R01360, EC 4.1.3.4). Catalysed by hydroxymethylglutaryl-CoA lyase: M6G65_27890.

[KDO2-lipid A biosynthesis, Raetz pathway, LpxL-LpxM type (module M00060, partly present)]
(1) UDP-N-acetyl-alpha-D-glucosamine <=> UDP-3-O-(3-hydroxytetradecanoyl)-N-acetylglucosamine. (3R)-3-Hydroxytetradecanoyl-[acyl-carrier protein] + UDP-N-acetyl-alpha-D-glucosamine <=> Acyl-carrier protein + UDP-3-O-(3-hydroxytetradecanoyl)-N-acetylglucosamine (R04567, EC 2.3.1.129). Catalysed by UDP-N-acetylglucosamine acyltransferase: lpxA (M6G65_31345).
(2) UDP-3-O-(3-hydroxytetradecanoyl)-N-acetylglucosamine <=> UDP-3-O-(3-hydroxytetradecanoyl)-D-glucosamine. UDP-3-O-(3-hydroxytetradecanoyl)-N-acetylglucosamine + H2O <=> UDP-3-O-(3-hydroxytetradecanoyl)-D-glucosamine + Acetate (R04587, EC 3.5.1.108). Catalysed by UDP-3-O-[3-hydroxymyristoyl] N-acetylglucosamine deacetylase: lpxC (M6G65_02315), M6G65_16905.
(3) UDP-3-O-(3-hydroxytetradecanoyl)-D-glucosamine <=> UDP-2,3-bis(3-hydroxytetradecanoyl)glucosamine. Reaction R04550. No gene is listed for this step.
(4) UDP-2,3-bis(3-hydroxytetradecanoyl)glucosamine <=> Lipid X. UDP-2,3-bis(3-hydroxytetradecanoyl)glucosamine + H2O <=> UMP + Lipid X (R04549, EC 3.6.1.54). Catalysed by UDP-2,3-diacylglucosamine hydrolase: lpxI (M6G65_31350).
(5) UDP-2,3-bis(3-hydroxytetradecanoyl)glucosamine + Lipid X <=> Lipid A disaccharide. UDP-2,3-bis(3-hydroxytetradecanoyl)glucosamine + Lipid X <=> UDP + Lipid A disaccharide (R04606, EC 2.4.1.182). Catalysed by lipid-A-disaccharide synthase: lpxB (M6G65_31355).
(6) Lipid A disaccharide <=> 2,3,2'3'-Tetrakis(3-hydroxytetradecanoyl)-D-glucosaminyl-1,6-beta-D-glucosamine 1,4'-bisphosphate. ATP + Lipid A disaccharide <=> ADP + 2,3,2'3'-Tetrakis(3-hydroxytetradecanoyl)-D-glucosaminyl-1,6-beta-D-glucosamine 1,4'-bisphosphate (R04657, EC 2.7.1.130). Catalysed by tetraacyldisaccharide 4'-kinase: lpxK (M6G65_12390).
(7) 2,3,2'3'-Tetrakis(3-hydroxytetradecanoyl)-D-glucosaminyl-1,6-beta-D-glucosamine 1,4'-bisphosphate <=> 3-Deoxy-D-manno-octulosonyl-lipid IV(A). 2,3,2'3'-Tetrakis(3-hydroxytetradecanoyl)-D-glucosaminyl-1,6-beta-D-glucosamine 1,4'-bisphosphate + CMP-3-deoxy-D-manno-octulosonate <=> 3-Deoxy-D-manno-octulosonyl-lipid IV(A) + CMP (R04658, EC 2.4.99.12). Catalysed by 3-deoxy-D-manno-octulosonic-acid transferase: M6G65_12385.
(8) 3-Deoxy-D-manno-octulosonyl-lipid IV(A) <=> KDO2-lipid IVA. 3-Deoxy-D-manno-octulosonyl-lipid IV(A) + CMP-3-deoxy-D-manno-octulosonate <=> KDO2-lipid IVA + CMP (R05074, EC 2.4.99.13). Catalysed by 3-deoxy-D-manno-octulosonic-acid transferase: M6G65_12385.
(9) KDO2-lipid IVA <=> Lauroyl-KDO2-lipid IV(A). Dodecanoyl-[acyl-carrier protein] + KDO2-lipid IVA <=> Lauroyl-KDO2-lipid IV(A) + Acyl-carrier protein (R05146, EC 2.3.1.241). Catalysed by Kdo2-lipid IVA lauroyltransferase/acyltransferase: M6G65_32930.
(10) Lauroyl-KDO2-lipid IV(A) <=> KDO2-lipid A. Reaction R05075. No gene is listed for this step.

[Pimeloyl-ACP biosynthesis, BioC-BioH pathway, malonyl-ACP => pimeloyl-ACP (module M00572, partly present)]
(1) Malonyl-[acyl-carrier protein] <=> Malonyl-[acp] methyl ester. Reaction R09543. No gene is listed for this step.
(2) Malonyl-[acp] methyl ester <=> 3-Ketoglutaryl-[acp] methyl ester. Malonyl-[acp] methyl ester + Malonyl-[acyl-carrier protein] <=> 3-Ketoglutaryl-[acp] methyl ester + CO2 + Acyl-carrier protein (R10115, EC 2.3.1.179, 2.3.1.41). Catalysed by 3-oxoacyl-[acyl-carrier-protein] synthase I: fabB; 3-oxoacyl-[acyl-carrier-protein] synthase II: M6G65_29675, M6G65_32910.
(3) 3-Ketoglutaryl-[acp] methyl ester <=> 3-Hydroxyglutaryl-[acp] methyl ester. 3-Ketoglutaryl-[acp] methyl ester + NADPH + H+ <=> 3-Hydroxyglutaryl-[acp] methyl ester + NADP+ (R10116, EC 1.1.1.100). Catalysed by 3-oxoacyl-[acyl-carrier protein] reductase: fabG, M6G65_07210, M6G65_31820, M6G65_32915.
(4) 3-Hydroxyglutaryl-[acp] methyl ester <=> Enoylglutaryl-[acp] methyl ester. 3-Hydroxyglutaryl-[acp] methyl ester <=> Enoylglutaryl-[acp] methyl ester + H2O (R10117, EC 4.2.1.59). Catalysed by 3-hydroxyacyl-[acyl-carrier-protein] dehydratase: M6G65_29670, fabZ.
(5) Enoylglutaryl-[acp] methyl ester <=> Glutaryl-[acp] methyl ester. Enoylglutaryl-[acp] methyl ester + NADPH + H+ <=> Glutaryl-[acp] methyl ester + NADP+ (R10118, EC 1.3.1.10). Catalysed by enoyl-[acyl-carrier protein] reductase I: fabI.
(6) Glutaryl-[acp] methyl ester <=> 3-Ketopimeloyl-[acp] methyl ester. Glutaryl-[acp] methyl ester + Malonyl-[acyl-carrier protein] <=> 3-Ketopimeloyl-[acp] methyl ester + CO2 + Acyl-carrier protein (R10119, EC 2.3.1.179, 2.3.1.41). Catalysed by 3-oxoacyl-[acyl-carrier-protein] synthase I: fabB; 3-oxoacyl-[acyl-carrier-protein] synthase II: M6G65_29675, M6G65_32910.
(7) 3-Ketopimeloyl-[acp] methyl ester <=> 3-Hydroxypimeloyl-[acp] methyl ester. 3-Ketopimeloyl-[acp] methyl ester + NADPH + H+ <=> 3-Hydroxypimeloyl-[acp] methyl ester + NADP+ (R10120, EC 1.1.1.100). Catalysed by 3-oxoacyl-[acyl-carrier protein] reductase: fabG, M6G65_07210, M6G65_31820, M6G65_32915.
(8) 3-Hydroxypimeloyl-[acp] methyl ester <=> Enoylpimeloyl-[acp] methyl ester. 3-Hydroxypimeloyl-[acp] methyl ester <=> Enoylpimeloyl-[acp] methyl ester + H2O (R10121, EC 4.2.1.59). Catalysed by 3-hydroxyacyl-[acyl-carrier-protein] dehydratase: M6G65_29670, fabZ.
(9) Enoylpimeloyl-[acp] methyl ester <=> Pimeloyl-[acyl-carrier protein] methyl ester. Enoylpimeloyl-[acp] methyl ester + NADPH + H+ <=> Pimeloyl-[acyl-carrier protein] methyl ester + NADP+ (R10122, EC 1.3.1.10). Catalysed by enoyl-[acyl-carrier protein] reductase I: fabI.
(10) Pimeloyl-[acyl-carrier protein] methyl ester <=> Pimeloyl-[acyl-carrier protein]. Reaction R09725. No gene is listed for this step.

[Cobalamin biosynthesis, anaerobic, uroporphyrinogen III => sirohydrochlorin => cobyrinate a,c-diamide (module M00924, partly present)]
(1) Uroporphyrinogen III <=> Precorrin 2. Reaction R03194 (cysG), as in step 1 of module M00925.
(2) Precorrin 2 <=> Sirohydrochlorin. Precorrin 2 + NAD+ <=> Sirohydrochlorin + NADH + H+ (R03947, EC 1.3.1.76). Catalysed by uroporphyrin-III C-methyltransferase / precorrin-2 dehydrogenase / sirohydrochlorin ferrochelatase: cysG.
(3) Sirohydrochlorin <=> Cobalt-sirohydrochlorin. Reaction R05807. No gene is listed for this step.
(4) Cobalt-sirohydrochlorin <=> Cobalt-factor III. Cobalt-sirohydrochlorin + S-Adenosyl-L-methionine <=> Cobalt-factor III + S-Adenosyl-L-homocysteine (R05808, EC 2.1.1.151). Catalysed by precorrin-2/cobalt-factor-2 C20-methyltransferase: M6G65_32670.
